One subsystem of AGORA2 Moraxella catarrhalis RH4, a genome-scale metabolic model of Moraxella catarrhalis RH4, version 2.01: 123 reactions and 9 genes.
Reactions are grouped by the subsystem they have in other AGORA2 strains.

1. 3-oxoacyl-[acyl-carrier-protein] synthase (n-C12:1), EC 2.3.1.41
   cis-dec-3-enoyl-[acyl-carrier protein] (n-C10:1) + proton + Malonyl-[acyl-carrier protein] => 3-oxo-cis-dodec-5-enoyl-[acyl-carrier protein] + acyl carrier protein + Carbon dioxide  (cytoplasm)

2. acyl-[acyl-carrier-protein] synthetase  (n-C12:0), EC 6.2.1.20
   acyl carrier protein + ATP + laurate => AMP + Dodecanoyl-ACP (n-C12:0ACP) + Diphosphate  (cytoplasm)
   MetaNetX MNXR54932

3. 3-oxoacyl-[acyl-carrier-protein] synthase (n-C14:0), EC 2.3.1.41
   Dodecanoyl-ACP (n-C12:0ACP) + proton + Malonyl-[acyl-carrier protein] => 3-Oxotetradecanoyl-[acyl-carrier protein] + acyl carrier protein + Carbon dioxide  (cytoplasm)
   Genes: (g.3162.peg.1371 and g.3162.peg.282) or g.3162.peg.1097
   MetaNetX MNXR81382

4. 3-oxoacyl-[acyl-carrier-protein] reductase (n-C14:0), EC 1.1.1.100
   3-Oxotetradecanoyl-[acyl-carrier protein] + proton + Nicotinamide adenine dinucleotide phosphate - reduced <=> (R)-3-Hydroxytetradecanoyl-[acyl-carrier protein] + Nicotinamide adenine dinucleotide phosphate  (cytoplasm)
   Genes: g.3162.peg.473
   MetaNetX MNXR68185

5. 3-oxoacyl-[acyl-carrier-protein] synthase (n-C14:1), EC 2.3.1.41
   cis-dodec-5-enoyl-[acyl-carrier protein] (n-C12:1) + proton + Malonyl-[acyl-carrier protein] => 3-oxo-cis-myristol-7-eoyl-[acyl-carrier protein] + acyl carrier protein + Carbon dioxide  (cytoplasm)

6. 3-oxoacyl-[acyl-carrier-protein] synthase (n-C16:1), EC 2.3.1.41
   proton + Malonyl-[acyl-carrier protein] + cis-tetradec-7-enoyl-[acyl-carrier protein] (n-C14:1) => 3-oxo-cis-palm-9-eoyl-[acyl-carrier protein] + acyl carrier protein + Carbon dioxide  (cytoplasm)

7. 3-oxoacyl-[acyl-carrier-protein] synthase (n-C18:1), EC 2.3.1.41
   proton + cis-hexadec-9-enoyl-[acyl-carrier protein] (n-C16:1) + Malonyl-[acyl-carrier protein] => 3-oxo-cis-vacc-11-enoyl-[acyl-carrier protein] + acyl carrier protein + Carbon dioxide  (cytoplasm)

8. 2-methylpropionyl-ACPmalonyl-[acyl-carrier-protein] C-acyltransferase (decarboxylating), EC 2.3.1.41
   2-methylpropionyl-ACP,isobutyryl-ACP + proton + Malonyl-[acyl-carrier protein] => 4-methyl-3-oxo-pentanoyl-ACP + acyl carrier protein + Carbon dioxide  (cytoplasm)
   Genes: g.3162.peg.1371 and g.3162.peg.282
   MetaNetX MNXR47568

9. 4-methyl-3-oxo-pentanoyl-ACPNADP+ oxidoreductase, EC 1.1.1.100
   4-methyl-3-oxo-pentanoyl-ACP + proton + Nicotinamide adenine dinucleotide phosphate - reduced <=> 4-methyl-3-hydroxy-pentanoyl-ACP + Nicotinamide adenine dinucleotide phosphate  (cytoplasm)
   Genes: g.3162.peg.473
   MetaNetX MNXR27684

10. 3-methylbutanoyl-ACPmalonyl-[acyl-carrier-protein] C-acyltransferase (decarboxylating), EC 2.3.1.41
   3-methylbutanoyl-ACP,isovaleryl-ACP + proton + Malonyl-[acyl-carrier protein] => 5-methyl-3-oxo-hexanoyl-ACP + acyl carrier protein + Carbon dioxide  (cytoplasm)
   Genes: g.3162.peg.282 and g.3162.peg.1371
   MetaNetX MNXR47561

11. 5-methyl-3-oxo-hexanoyl-ACPNADP+ oxidoreductase, EC 1.1.1.100
   5-methyl-3-oxo-hexanoyl-ACP + proton + Nicotinamide adenine dinucleotide phosphate - reduced <=> 5-methyl-3-hydroxy-hexanoyl-ACP + Nicotinamide adenine dinucleotide phosphate  (cytoplasm)
   Genes: g.3162.peg.473
   MetaNetX MNXR27659

12. 5-methyl-3-hydroxy-hexanoyl-ACP hydro-lyase, EC 4.2.1.59
   5-methyl-3-hydroxy-hexanoyl-ACP => 5-methyl-trans-hex-2-enoyl-ACP + Water  (cytoplasm)
   MetaNetX MNXR27660

13. 5-methyl-trans-hex-2-enoyl-ACPNAD+ oxidoreductase (A-specific), EC 1.3.1.9
   5-methyl-trans-hex-2-enoyl-ACP + proton + Nicotinamide adenine dinucleotide - reduced => 5-methyl-hexanoyl-ACP + Nicotinamide adenine dinucleotide  (cytoplasm)
   Genes: g.3162.peg.681
   MetaNetX MNXR27713

14. 5-methyl-hexanoyl-ACPmalonyl-[acyl-carrier-protein] C-acyltransferase (decarboxylating), EC 2.3.1.41
   5-methyl-hexanoyl-ACP + proton + Malonyl-[acyl-carrier protein] => 7-methyl-3-oxo-octanoyl-ACP + acyl carrier protein + Carbon dioxide  (cytoplasm)
   Genes: g.3162.peg.282 and g.3162.peg.1371
   MetaNetX MNXR47562

15. 7-methyl-3-oxo-octanoyl-ACPNADP+ oxidoreductase, EC 1.1.1.100
   7-methyl-3-oxo-octanoyl-ACP + proton + Nicotinamide adenine dinucleotide phosphate - reduced <=> 7-methyl-3-hydroxy-octanoyl-ACP + Nicotinamide adenine dinucleotide phosphate  (cytoplasm)
   Genes: g.3162.peg.473
   MetaNetX MNXR27663

16. 7-methyl-3-hydroxy-octanoyl-ACP hydro-lyase, EC 4.2.1.59
   7-methyl-3-hydroxy-octanoyl-ACP => 7-methyl-trans-oct-2-enoyl-ACP + Water  (cytoplasm)
   MetaNetX MNXR27664

17. 7-methyl-trans-oct-2-enoyl-ACPNAD+ oxidoreductase (A-specific), EC 1.3.1.9
   7-methyl-trans-oct-2-enoyl-ACP + proton + Nicotinamide adenine dinucleotide - reduced => 7-methyl-octanoyl-ACP + Nicotinamide adenine dinucleotide  (cytoplasm)
   Genes: g.3162.peg.681
   MetaNetX MNXR27714

18. 7-methyl-octanoyl-ACPmalonyl-[acyl-carrier-protein] C-acyltransferase (decarboxylating), EC 2.3.1.41
   7-methyl-octanoyl-ACP + proton + Malonyl-[acyl-carrier protein] => 9-methyl-3-oxo-decanoyl-ACP + acyl carrier protein + Carbon dioxide  (cytoplasm)
   Genes: g.3162.peg.1371 and g.3162.peg.282
   MetaNetX MNXR47563

19. 9-methyl-3-oxo-decanoyl-ACPNADP+ oxidoreductase, EC 1.1.1.100
   9-methyl-3-oxo-decanoyl-ACP + proton + Nicotinamide adenine dinucleotide phosphate - reduced <=> 9-methyl-3-hydroxy-decanoyl-ACP + Nicotinamide adenine dinucleotide phosphate  (cytoplasm)
   Genes: g.3162.peg.473
   MetaNetX MNXR27667

20. 9-methyl-3-hydroxy-decanoyl-ACP hydro-lyase, EC 4.2.1.59
   9-methyl-3-hydroxy-decanoyl-ACP => 9-methyl-trans-dec-2-enoyl-ACP + Water  (cytoplasm)
   MetaNetX MNXR27668

21. 9-methyl-trans-dec-2-enoyl-ACPNAD+ oxidoreductase (A-specific), EC 1.3.1.9
   9-methyl-trans-dec-2-enoyl-ACP + proton + Nicotinamide adenine dinucleotide - reduced => 9-methyl-decanoyl-ACP + Nicotinamide adenine dinucleotide  (cytoplasm)
   Genes: g.3162.peg.681
   MetaNetX MNXR27715

22. 9-methyl-decanoyl-ACPmalonyl-[acyl-carrier-protein] C-acyltransferase (decarboxylating), EC 2.3.1.41
   9-methyl-decanoyl-ACP + proton + Malonyl-[acyl-carrier protein] => 11-methyl-3-oxo-dodecanoyl-ACP + acyl carrier protein + Carbon dioxide  (cytoplasm)
   Genes: g.3162.peg.282 and g.3162.peg.1371
   MetaNetX MNXR47564

23. 11-methyl-3-oxo-dodecanoyl-ACPNADP+ oxidoreductase, EC 1.1.1.100
   11-methyl-3-oxo-dodecanoyl-ACP + proton + Nicotinamide adenine dinucleotide phosphate - reduced <=> 11-methyl-3-hydroxy-dodecanoyl-ACP + Nicotinamide adenine dinucleotide phosphate  (cytoplasm)
   Genes: g.3162.peg.473
   MetaNetX MNXR27671

24. 11-methyl-3-hydroxy-dodecanoyl-ACP hydro-lyase, EC 4.2.1.59
   11-methyl-3-hydroxy-dodecanoyl-ACP => 11-methyl-trans-dodec-2-enoyl-ACP + Water  (cytoplasm)
   MetaNetX MNXR27672

25. 11-methyl-trans-dodec-2-enoyl-ACPNAD+ oxidoreductase (A-specific), EC 1.3.1.9
   11-methyl-trans-dodec-2-enoyl-ACP + proton + Nicotinamide adenine dinucleotide - reduced => 11-methyl-dodecanoyl-ACP + Nicotinamide adenine dinucleotide  (cytoplasm)
   Genes: g.3162.peg.681
   MetaNetX MNXR27716

26. 11-methyl-dodecanoyl-ACPmalonyl-[acyl-carrier-protein] C-acyltransferase (decarboxylating), EC 2.3.1.41
   11-methyl-dodecanoyl-ACP + proton + Malonyl-[acyl-carrier protein] => 13-methyl-3-oxo-tetra-decanoyl-ACP + acyl carrier protein + Carbon dioxide  (cytoplasm)
   Genes: g.3162.peg.1371 and g.3162.peg.282
   MetaNetX MNXR47565

27. 13-methyl-3-oxo-tetra-decanoyl-ACPNADP+ oxidoreductase, EC 1.1.1.100
   13-methyl-3-oxo-tetra-decanoyl-ACP + proton + Nicotinamide adenine dinucleotide phosphate - reduced <=> 13-methyl-3-hydroxy-tetra-decanoyl-ACP + Nicotinamide adenine dinucleotide phosphate  (cytoplasm)
   Genes: g.3162.peg.473
   MetaNetX MNXR27675

28. 13-methyl-3-hydroxy-tetra-decanoyl-ACP hydro-lyase, EC 4.2.1.59
   13-methyl-3-hydroxy-tetra-decanoyl-ACP => 13-methyl-trans-tetra-dec-2-enoyl-ACP + Water  (cytoplasm)
   MetaNetX MNXR27676

29. 13-methyl-trans-tetra-dec-2-enoyl-ACPNAD+ oxidoreductase (A-specific), EC 1.3.1.9
   13-methyl-trans-tetra-dec-2-enoyl-ACP + proton + Nicotinamide adenine dinucleotide - reduced => 13-methyl-tetra-decanoyl-ACP + Nicotinamide adenine dinucleotide  (cytoplasm)
   Genes: g.3162.peg.681
   MetaNetX MNXR27717

30. 13-methyl-tetra-decanoyl-ACPmalonyl-[acyl-carrier-protein] C-acyltransferase (decarboxylating), EC 2.3.1.41
   13-methyl-tetra-decanoyl-ACP + proton + Malonyl-[acyl-carrier protein] => 15-methyl-3-oxo-hexa-decanoyl-ACP + acyl carrier protein + Carbon dioxide  (cytoplasm)
   Genes: g.3162.peg.1371 and g.3162.peg.282
   MetaNetX MNXR47566

31. 15-methyl-3-oxo-hexa-decanoyl-ACPNADP+ oxidoreductase, EC 1.1.1.100
   15-methyl-3-oxo-hexa-decanoyl-ACP + proton + Nicotinamide adenine dinucleotide phosphate - reduced <=> 15-methyl-3-hydroxy-hexa-decanoyl-ACP + Nicotinamide adenine dinucleotide phosphate  (cytoplasm)
   Genes: g.3162.peg.473
   MetaNetX MNXR27679

32. 15-methyl-3-hydroxy-hexa-decanoyl-ACP hydro-lyase, EC 4.2.1.59
   15-methyl-3-hydroxy-hexa-decanoyl-ACP => 15-methyl-trans-hexa-dec-2-enoyl-ACP + Water  (cytoplasm)
   MetaNetX MNXR27680

33. 15-methyl-trans-hexa-dec-2-enoyl-ACPNAD+ oxidoreductase (A-specific), EC 1.3.1.9
   15-methyl-trans-hexa-dec-2-enoyl-ACP + proton + Nicotinamide adenine dinucleotide - reduced => 15-methyl-hexa-decanoyl-ACP + Nicotinamide adenine dinucleotide  (cytoplasm)
   Genes: g.3162.peg.681
   MetaNetX MNXR27718

34. 4-methyl-3-oxo-hexanoyl-ACPmalonyl-[acyl-carrier-protein] C-acyltransferase (decarboxylating), EC 2.3.1.41
   2-methylbutanoyl-ACP,2-methylbutyryl-ACP + proton + Malonyl-[acyl-carrier protein] => 4-methyl-3-oxo-hexanoyl-ACP + acyl carrier protein + Carbon dioxide  (cytoplasm)
   Genes: g.3162.peg.282 and g.3162.peg.1371
   MetaNetX MNXR47554

35. 4-methyl-3-oxo-hexanoyl-ACPNADP+ oxidoreductase, EC 1.1.1.100
   4-methyl-3-oxo-hexanoyl-ACP + proton + Nicotinamide adenine dinucleotide phosphate - reduced <=> 4-methyl-3-hydroxy-hexanoyl-ACP + Nicotinamide adenine dinucleotide phosphate  (cytoplasm)
   Genes: g.3162.peg.473
   MetaNetX MNXR27634

36. 4-methyl-3-hydroxy-hexanoyl-ACP hydro-lyase, EC 4.2.1.59
   4-methyl-3-hydroxy-hexanoyl-ACP => 4-methyl-trans-hex-2-enoyl-ACP + Water  (cytoplasm)
   MetaNetX MNXR27635

37. 4-methyl-trans-hex-2-enoyl-ACPNAD+ oxidoreductase (A-specific), EC 1.3.1.9
   4-methyl-trans-hex-2-enoyl-ACP + proton + Nicotinamide adenine dinucleotide - reduced => 4-methyl-hexanoyl-ACP + Nicotinamide adenine dinucleotide  (cytoplasm)
   Genes: g.3162.peg.681
   MetaNetX MNXR27707

38. 4-methyl-hexanoyl-ACPmalonyl-[acyl-carrier-protein] C-acyltransferase (decarboxylating), EC 2.3.1.41
   4-methyl-hexanoyl-ACP + proton + Malonyl-[acyl-carrier protein] => 6-methyl-3-oxo-octanoyl-ACP + acyl carrier protein + Carbon dioxide  (cytoplasm)
   Genes: g.3162.peg.282 and g.3162.peg.1371
   MetaNetX MNXR47555

39. 6-methyl-3-oxo-octanoyl-ACPNADP+ oxidoreductase, EC 1.1.1.100
   6-methyl-3-oxo-octanoyl-ACP + proton + Nicotinamide adenine dinucleotide phosphate - reduced <=> 6-methyl-3-hydroxy-octanoyl-ACP + Nicotinamide adenine dinucleotide phosphate  (cytoplasm)
   Genes: g.3162.peg.473
   MetaNetX MNXR27638

40. 6-methyl-3-hydroxy-octanoyl-ACP hydro-lyase, EC 4.2.1.59
   6-methyl-3-hydroxy-octanoyl-ACP => 6-methyl-trans-oct-2-enoyl-ACP + Water  (cytoplasm)
   MetaNetX MNXR27639

41. 6-methyl-trans-oct-2-enoyl-ACPNAD+ oxidoreductase (A-specific), EC 1.3.1.9
   6-methyl-trans-oct-2-enoyl-ACP + proton + Nicotinamide adenine dinucleotide - reduced => 6-methyl-octanoyl-ACP + Nicotinamide adenine dinucleotide  (cytoplasm)
   Genes: g.3162.peg.681
   MetaNetX MNXR27708

42. 6-methyl-octanoyl-ACPmalonyl-[acyl-carrier-protein] C-acyltransferase (decarboxylating), EC 2.3.1.41
   6-methyl-octanoyl-ACP + proton + Malonyl-[acyl-carrier protein] => 8-methyl-3-oxo-decanoyl-ACP + acyl carrier protein + Carbon dioxide  (cytoplasm)
   Genes: g.3162.peg.1371 and g.3162.peg.282
   MetaNetX MNXR47556

43. 8-methyl-3-oxo-decanoyl-ACPNADP+ oxidoreductase, EC 1.1.1.100
   8-methyl-3-oxo-decanoyl-ACP + proton + Nicotinamide adenine dinucleotide phosphate - reduced <=> 8-methyl-3-hydroxy-decanoyl-ACP + Nicotinamide adenine dinucleotide phosphate  (cytoplasm)
   Genes: g.3162.peg.473
   MetaNetX MNXR27642

44. 8-methyl-3-hydroxy-decanoyl-ACP hydro-lyase, EC 4.2.1.59
   8-methyl-3-hydroxy-decanoyl-ACP => 8-methyl-trans-dec-2-enoyl-ACP + Water  (cytoplasm)
   MetaNetX MNXR27643

45. 8-methyl-trans-dec-2-enoyl-ACPNAD+ oxidoreductase (A-specific), EC 1.3.1.9
   8-methyl-trans-dec-2-enoyl-ACP + proton + Nicotinamide adenine dinucleotide - reduced => 8-methyl-decanoyl-ACP + Nicotinamide adenine dinucleotide  (cytoplasm)
   Genes: g.3162.peg.681
   MetaNetX MNXR27709

46. 8-methyl-decanoyl-ACPmalonyl-[acyl-carrier-protein] C-acyltransferase (decarboxylating), EC 2.3.1.41
   8-methyl-decanoyl-ACP + proton + Malonyl-[acyl-carrier protein] => 10-methyl-3-oxo-dodecanoyl-ACP + acyl carrier protein + Carbon dioxide  (cytoplasm)
   Genes: g.3162.peg.1371 and g.3162.peg.282
   MetaNetX MNXR47557

47. 10-methyl-3-oxo-dodecanoyl-ACPNADP+ oxidoreductase, EC 1.1.1.100
   10-methyl-3-oxo-dodecanoyl-ACP + proton + Nicotinamide adenine dinucleotide phosphate - reduced <=> 10-methyl-3-hydroxy-dodecanoyl-ACP + Nicotinamide adenine dinucleotide phosphate  (cytoplasm)
   Genes: g.3162.peg.473
   MetaNetX MNXR27646

48. 10-methyl-3-hydroxy-dodecanoyl-ACP hydro-lyase, EC 4.2.1.59
   10-methyl-3-hydroxy-dodecanoyl-ACP => 10-methyl-trans-dodec-2-enoyl-ACP + Water  (cytoplasm)
   MetaNetX MNXR27647

49. 10-methyl-trans-dodec-2-enoyl-ACPNAD+ oxidoreductase (A-specific), EC 1.3.1.9
   10-methyl-trans-dodec-2-enoyl-ACP + proton + Nicotinamide adenine dinucleotide - reduced => 10-methyl-dodecanoyl-ACP + Nicotinamide adenine dinucleotide  (cytoplasm)
   Genes: g.3162.peg.681
   MetaNetX MNXR27710

50. 10-methyl-dodecanoyl-ACPmalonyl-[acyl-carrier-protein] C-acyltransferase (decarboxylating), EC 2.3.1.41
   10-methyl-dodecanoyl-ACP + proton + Malonyl-[acyl-carrier protein] => 12-methyl-3-oxo-tetra-decanoyl-ACP + acyl carrier protein + Carbon dioxide  (cytoplasm)
   Genes: g.3162.peg.1371 and g.3162.peg.282
   MetaNetX MNXR47558

51. 12-methyl-3-oxo-tetra-decanoyl-ACPNADP+ oxidoreductase, EC 1.1.1.100
   12-methyl-3-oxo-tetra-decanoyl-ACP + proton + Nicotinamide adenine dinucleotide phosphate - reduced <=> 12-methyl-3-hydroxy-tetra-decanoyl-ACP + Nicotinamide adenine dinucleotide phosphate  (cytoplasm)
   Genes: g.3162.peg.473
   MetaNetX MNXR27650

52. 12-methyl-3-hydroxy-tetra-decanoyl-ACP hydro-lyase, EC 4.2.1.59
   12-methyl-3-hydroxy-tetra-decanoyl-ACP => 12-methyl-trans-tetra-dec-2-enoyl-ACP + Water  (cytoplasm)
   MetaNetX MNXR27651

53. 12-methyl-trans-tetra-dec-2-enoyl-ACPNAD+ oxidoreductase (A-specific), EC 1.3.1.9
   12-methyl-trans-tetra-dec-2-enoyl-ACP + proton + Nicotinamide adenine dinucleotide - reduced => 12-methyl-tetra-decanoyl-ACP + Nicotinamide adenine dinucleotide  (cytoplasm)
   Genes: g.3162.peg.681
   MetaNetX MNXR27711

54. 12-methyl-tetra-decanoyl-ACPmalonyl-[acyl-carrier-protein] C-acyltransferase (decarboxylating), EC 2.3.1.41
   12-methyl-tetra-decanoyl-ACP + proton + Malonyl-[acyl-carrier protein] => 14-methyl-3-oxo-hexa-decanoyl-ACP + acyl carrier protein + Carbon dioxide  (cytoplasm)
   Genes: g.3162.peg.282 and g.3162.peg.1371
   MetaNetX MNXR47559

55. 14-methyl-3-oxo-hexa-decanoyl-ACPNADP+ oxidoreductase, EC 1.1.1.100
   14-methyl-3-oxo-hexa-decanoyl-ACP + proton + Nicotinamide adenine dinucleotide phosphate - reduced <=> 14-methyl-3-hydroxy-hexa-decanoyl-ACP + Nicotinamide adenine dinucleotide phosphate  (cytoplasm)
   Genes: g.3162.peg.473
   MetaNetX MNXR27654

56. 14-methyl-3-hydroxy-hexa-decanoyl-ACP hydro-lyase, EC 4.2.1.59
   14-methyl-3-hydroxy-hexa-decanoyl-ACP => 14-methyl-trans-hexa-dec-2-enoyl-ACP + Water  (cytoplasm)
   MetaNetX MNXR27655

57. 14-methyl-trans-hexa-dec-2-enoyl-ACPNAD+ oxidoreductase (A-specific), EC 1.3.1.9
   14-methyl-trans-hexa-dec-2-enoyl-ACP + proton + Nicotinamide adenine dinucleotide - reduced => 14-methyl-hexa-decanoyl-ACP + Nicotinamide adenine dinucleotide  (cytoplasm)
   Genes: g.3162.peg.681
   MetaNetX MNXR27712

58. enoyl-[acyl-carrier-protein] reductase (NADH) (n-C10:0), EC 1.3.1.9
   proton + Nicotinamide adenine dinucleotide - reduced + trans-Dec-2-enoyl-[acyl-carrier protein] => Decanoyl-ACP (n-C10:0ACP) + Nicotinamide adenine dinucleotide  (cytoplasm)
   Genes: g.3162.peg.681
   MetaNetX MNXR68768

59. 3-oxoacyl-[acyl-carrier-protein] synthase (n-C12:0), EC 2.3.1.41
   Decanoyl-ACP (n-C10:0ACP) + proton + Malonyl-[acyl-carrier protein] => 3-Oxododecanoyl-[acyl-carrier protein] + acyl carrier protein + Carbon dioxide  (cytoplasm)
   Genes: (g.3162.peg.1371 and g.3162.peg.282) or g.3162.peg.1097
   MetaNetX MNXR81381

60. 3-oxoacyl-[acyl-carrier-protein] reductase (n-C12:0), EC 1.1.1.100
   3-Oxododecanoyl-[acyl-carrier protein] + proton + Nicotinamide adenine dinucleotide phosphate - reduced <=> (R)-3-Hydroxydodecanoyl-[acyl-carrier protein] + Nicotinamide adenine dinucleotide phosphate  (cytoplasm)
   Genes: g.3162.peg.473
   MetaNetX MNXR68184

61. 10-methyl-trans-undec-2-enoyl-ACPNAD+ oxidoreductase (A-specific), EC 1.3.1.9
   10-methyl-trans-undec-2-enoyl-ACP + proton + Nicotinamide adenine dinucleotide - reduced => 10-methyl-undecanoyl-ACP + Nicotinamide adenine dinucleotide  (cytoplasm)
   Genes: g.3162.peg.681
   MetaNetX MNXR27722

62. 10-methyl-undecanoyl-ACPmalonyl-[acyl-carrier-protein] C-acyltransferase (decarboxylating), EC 2.3.1.41
   10-methyl-undecanoyl-ACP + proton + Malonyl-[acyl-carrier protein] => 12-methyl-3-oxo-tridecanoyl-ACP + acyl carrier protein + Carbon dioxide  (cytoplasm)
   Genes: g.3162.peg.1371 and g.3162.peg.282
   MetaNetX MNXR47572

63. 12-methyl-3-oxo-tridecanoyl-ACPNADP+ oxidoreductase, EC 1.1.1.100
   12-methyl-3-oxo-tridecanoyl-ACP + proton + Nicotinamide adenine dinucleotide phosphate - reduced <=> 12-methyl-3-hydroxy-tridecanoyl-ACP + Nicotinamide adenine dinucleotide phosphate  (cytoplasm)
   Genes: g.3162.peg.473
   MetaNetX MNXR27700

64. enoyl-[acyl-carrier-protein] reductase (NADH) (n-C12:0), EC 1.3.1.9
   proton + Nicotinamide adenine dinucleotide - reduced + trans-Dodec-2-enoyl-[acyl-carrier protein] => Dodecanoyl-ACP (n-C12:0ACP) + Nicotinamide adenine dinucleotide  (cytoplasm)
   Genes: g.3162.peg.681
   MetaNetX MNXR68770

65. 12-methyl-trans-tridec-2-enoyl-ACPNAD+ oxidoreductase (A-specific), EC 1.3.1.9
   12-methyl-trans-tridec-2-enoyl-ACP + proton + Nicotinamide adenine dinucleotide - reduced => 12-methyl-tridecanoyl-ACP + Nicotinamide adenine dinucleotide  (cytoplasm)
   Genes: g.3162.peg.681
   MetaNetX MNXR27723

66. 12-methyl-tridecanoyl-ACPmalonyl-[acyl-carrier-protein] C-acyltransferase (decarboxylating), EC 2.3.1.41
   12-methyl-tridecanoyl-ACP + proton + Malonyl-[acyl-carrier protein] => 14-methyl-3-oxo-pentadecanoyl-ACP + acyl carrier protein + Carbon dioxide  (cytoplasm)
   Genes: g.3162.peg.1371 and g.3162.peg.282
   MetaNetX MNXR47573

67. 14-methyl-3-oxo-pentadecanoyl-ACPNADP+ oxidoreductase, EC 1.1.1.100
   14-methyl-3-oxo-pentadecanoyl-ACP + proton + Nicotinamide adenine dinucleotide phosphate - reduced <=> 14-methyl-3-hydroxy-pentadecanoyl-ACP + Nicotinamide adenine dinucleotide phosphate  (cytoplasm)
   Genes: g.3162.peg.473
   MetaNetX MNXR27704

68. enoyl-[acyl-carrier-protein] reductase (NADH) (n-C14:0), EC 1.3.1.9
   proton + Nicotinamide adenine dinucleotide - reduced + trans-Tetradec-2-enoyl-[acyl-carrier protein] => Myristoyl-ACP (n-C14:0ACP) + Nicotinamide adenine dinucleotide  (cytoplasm)
   Genes: g.3162.peg.681
   MetaNetX MNXR68773

69. 3-oxoacyl-[acyl-carrier-protein] synthase (n-C16:0), EC 2.3.1.41
   proton + Malonyl-[acyl-carrier protein] + Myristoyl-ACP (n-C14:0ACP) => 3-Oxohexadecanoyl-[acyl-carrier protein] + acyl carrier protein + Carbon dioxide  (cytoplasm)
   Genes: (g.3162.peg.282 and g.3162.peg.1371) or g.3162.peg.1097
   MetaNetX MNXR81383

70. 3-oxoacyl-[acyl-carrier-protein] reductase (n-C16:0), EC 1.1.1.100
   3-Oxohexadecanoyl-[acyl-carrier protein] + proton + Nicotinamide adenine dinucleotide phosphate - reduced <=> R-3-hydroxypalmitoyl-[acyl-carrier protein] + Nicotinamide adenine dinucleotide phosphate  (cytoplasm)
   Genes: g.3162.peg.473
   MetaNetX MNXR68186

71. 14-methyl-trans-pentadec-2-enoyl-ACPNAD+ oxidoreductase (A-specific), EC 1.3.1.9
   14-methyl-trans-pentadec-2-enoyl-ACP + proton + Nicotinamide adenine dinucleotide - reduced => 14-methyl-pentadecanoyl-ACP + Nicotinamide adenine dinucleotide  (cytoplasm)
   Genes: g.3162.peg.681
   MetaNetX MNXR27724

72. enoyl-[acyl-carrier-protein] reductase (NADH) (n-C16:0), EC 1.3.1.9
   proton + Nicotinamide adenine dinucleotide - reduced + trans-Hexadec-2-enoyl-[acyl-carrier protein] => Nicotinamide adenine dinucleotide + Palmitoyl-ACP (n-C16:0ACP)  (cytoplasm)
   Genes: g.3162.peg.681
   MetaNetX MNXR74372

73. 3-oxoacyl-[acyl-carrier-protein] synthase (n-C18:0), EC 2.3.1.41
   proton + Malonyl-[acyl-carrier protein] + Palmitoyl-ACP (n-C16:0ACP) => 3-Oxooctadecanoyl-[acyl-carrier protein] + acyl carrier protein + Carbon dioxide  (cytoplasm)
   Genes: g.3162.peg.282 and g.3162.peg.1371
   MetaNetX MNXR79893

74. 3-oxoacyl-[acyl-carrier-protein] reductase (n-C18:0), EC 1.1.1.100
   3-Oxooctadecanoyl-[acyl-carrier protein] + proton + Nicotinamide adenine dinucleotide phosphate - reduced <=> (R)-3-Hydroxyoctadecanoyl-[acyl-carrier protein] + Nicotinamide adenine dinucleotide phosphate  (cytoplasm)
   Genes: g.3162.peg.473
   MetaNetX MNXR27735

75. enoyl-[acyl-carrier-protein] reductase (NADH) (n-C18:0), EC 1.3.1.9
   proton + Nicotinamide adenine dinucleotide - reduced + trans-octadec-2-enoyl-[acyl-carrier protein] => Nicotinamide adenine dinucleotide + Octadecanoyl-ACP (n-C18:0ACP)  (cytoplasm)
   Genes: g.3162.peg.681
   MetaNetX MNXR27738

76. enoyl-[acyl-carrier-protein] reductase (NADH) (n-C4:0), EC 1.3.1.9
   But-2-enoyl-[acyl-carrier protein] + proton + Nicotinamide adenine dinucleotide - reduced => Butyryl-ACP (n-C4:0ACP) + Nicotinamide adenine dinucleotide  (cytoplasm)
   Genes: g.3162.peg.681

77. 3-oxoacyl-[acyl-carrier-protein] synthase (n-C6:0), EC 2.3.1.41
   Butyryl-ACP (n-C4:0ACP) + proton + Malonyl-[acyl-carrier protein] => 3-Oxohexanoyl-[acyl-carrier protein] + acyl carrier protein + Carbon dioxide  (cytoplasm)
   Genes: (g.3162.peg.282 and g.3162.peg.1371) or g.3162.peg.1097
   MetaNetX MNXR81385

78. 3-oxoacyl-[acyl-carrier-protein] reductase (n-C6:0), EC 1.1.1.100
   3-Oxohexanoyl-[acyl-carrier protein] + proton + Nicotinamide adenine dinucleotide phosphate - reduced <=> (R)-3-Hydroxyhexanoyl-[acyl-carrier protein] + Nicotinamide adenine dinucleotide phosphate  (cytoplasm)
   Genes: g.3162.peg.473
   MetaNetX MNXR68190

79. 4-methyl-trans-pent-2-enoyl-ACPNAD+ oxidoreductase (A-specific), EC 1.3.1.9
   4-methyl-trans-pent-2-enoyl-ACP + proton + Nicotinamide adenine dinucleotide - reduced => 4-methyl-pentanoyl-ACP + Nicotinamide adenine dinucleotide  (cytoplasm)
   Genes: g.3162.peg.681
   MetaNetX MNXR27719

80. 4-methyl-pentanoyl-ACPmalonyl-[acyl-carrier-protein] C-acyltransferase (decarboxylating), EC 2.3.1.41
   4-methyl-pentanoyl-ACP + proton + Malonyl-[acyl-carrier protein] => 6-methyl-3-oxo-heptanoyl-ACP + acyl carrier protein + Carbon dioxide  (cytoplasm)
   Genes: g.3162.peg.1371 and g.3162.peg.282
   MetaNetX MNXR47569

81. 6-methyl-3-oxo-heptanoyl-ACPNADP+ oxidoreductase, EC 1.1.1.100
   6-methyl-3-oxo-heptanoyl-ACP + proton + Nicotinamide adenine dinucleotide phosphate - reduced <=> 6-methyl-3-hydroxy-heptanoyl-ACP + Nicotinamide adenine dinucleotide phosphate  (cytoplasm)
   Genes: g.3162.peg.473
   MetaNetX MNXR27688

82. enoyl-[acyl-carrier-protein] reductase (NADH) (n-C6:0), EC 1.3.1.9
   proton + Nicotinamide adenine dinucleotide - reduced + trans-Hex-2-enoyl-[acyl-carrier protein] => Hexanoyl-ACP (n-C6:0ACP) + Nicotinamide adenine dinucleotide  (cytoplasm)
   Genes: g.3162.peg.681
   MetaNetX MNXR68780

83. 3-oxoacyl-[acyl-carrier-protein] synthase (n-C8:0), EC 2.3.1.41
   proton + Hexanoyl-ACP (n-C6:0ACP) + Malonyl-[acyl-carrier protein] => 3-Oxooctanoyl-[acyl-carrier protein] + acyl carrier protein + Carbon dioxide  (cytoplasm)
   Genes: (g.3162.peg.282 and g.3162.peg.1371) or g.3162.peg.1097
   MetaNetX MNXR81386

84. 3-oxoacyl-[acyl-carrier-protein] reductase (n-C8:0), EC 1.1.1.100
   3-Oxooctanoyl-[acyl-carrier protein] + proton + Nicotinamide adenine dinucleotide phosphate - reduced <=> (R)-3-Hydroxyoctanoyl-[acyl-carrier protein] + Nicotinamide adenine dinucleotide phosphate  (cytoplasm)
   Genes: g.3162.peg.473
   MetaNetX MNXR68191

85. 6-methyl-trans-hept-2-enoyl-ACPNAD+ oxidoreductase (A-specific), EC 1.3.1.9
   6-methyl-trans-hept-2-enoyl-ACP + proton + Nicotinamide adenine dinucleotide - reduced => 6-methyl-heptanoyl-ACP + Nicotinamide adenine dinucleotide  (cytoplasm)
   Genes: g.3162.peg.681
   MetaNetX MNXR27720

86. 6-methyl-heptanoyl-ACPmalonyl-[acyl-carrier-protein] C-acyltransferase (decarboxylating), EC 2.3.1.41
   6-methyl-heptanoyl-ACP + proton + Malonyl-[acyl-carrier protein] => 8-methyl-3-oxo-nonanoyl-ACP + acyl carrier protein + Carbon dioxide  (cytoplasm)
   Genes: g.3162.peg.1371 and g.3162.peg.282
   MetaNetX MNXR47570

87. 8-methyl-3-oxo-nonanoyl-ACPNADP+ oxidoreductase, EC 1.1.1.100
   8-methyl-3-oxo-nonanoyl-ACP + proton + Nicotinamide adenine dinucleotide phosphate - reduced <=> 8-methyl-3-hydroxy-nonanoyl-ACP + Nicotinamide adenine dinucleotide phosphate  (cytoplasm)
   Genes: g.3162.peg.473
   MetaNetX MNXR27692

88. enoyl-[acyl-carrier-protein] reductase (NADH) (n-C8:0), EC 1.3.1.9
   proton + Nicotinamide adenine dinucleotide - reduced + trans-Oct-2-enoyl-[acyl-carrier protein] => Nicotinamide adenine dinucleotide + Octanoyl-ACP (n-C8:0ACP)  (cytoplasm)
   Genes: g.3162.peg.681
   MetaNetX MNXR68782

89. 3-oxoacyl-[acyl-carrier-protein] synthase (n-C10:0), EC 2.3.1.41
   proton + Malonyl-[acyl-carrier protein] + Octanoyl-ACP (n-C8:0ACP) => 3-Oxodecanoyl-[acyl-carrier protein] + acyl carrier protein + Carbon dioxide  (cytoplasm)
   Genes: (g.3162.peg.1371 and g.3162.peg.282) or g.3162.peg.1097
   MetaNetX MNXR81380

90. 3-oxoacyl-[acyl-carrier-protein] reductase (n-C10:0), EC 1.1.1.100
   3-Oxodecanoyl-[acyl-carrier protein] + proton + Nicotinamide adenine dinucleotide phosphate - reduced <=> (R)-3-Hydroxydecanoyl-[acyl-carrier protein] + Nicotinamide adenine dinucleotide phosphate  (cytoplasm)
   Genes: g.3162.peg.473
   MetaNetX MNXR68183

91. 8-methyl-trans-non-2-enoyl-ACPNAD+ oxidoreductase (A-specific), EC 1.3.1.9
   8-methyl-trans-non-2-enoyl-ACP + proton + Nicotinamide adenine dinucleotide - reduced => 8-methyl-nonanoyl-ACP + Nicotinamide adenine dinucleotide  (cytoplasm)
   Genes: g.3162.peg.681
   MetaNetX MNXR27721

92. 8-methyl-nonanoyl-ACPmalonyl-[acyl-carrier-protein] C-acyltransferase (decarboxylating), EC 2.3.1.41
   8-methyl-nonanoyl-ACP + proton + Malonyl-[acyl-carrier protein] => 10-methyl-3-oxo-undecanoyl-ACP + acyl carrier protein + Carbon dioxide  (cytoplasm)
   Genes: g.3162.peg.1371 and g.3162.peg.282
   MetaNetX MNXR47571

93. 10-methyl-3-oxo-undecanoyl-ACPNADP+ oxidoreductase, EC 1.1.1.100
   10-methyl-3-oxo-undecanoyl-ACP + proton + Nicotinamide adenine dinucleotide phosphate - reduced <=> 10-methyl-3-hydroxy-undecanoyl-ACP + Nicotinamide adenine dinucleotide phosphate  (cytoplasm)
   Genes: g.3162.peg.473
   MetaNetX MNXR27696

94. 3-hydroxyacyl-CoA dehydratase (3-hydroxyisobutyryl-CoA), EC 4.2.1.17
   2-Methylprop-2-enoyl-CoA + Water => (S)-3-Hydroxyisobutyryl-CoA  (cytoplasm)
   Genes: g.3162.peg.670 or g.3162.peg.1658
   MetaNetX MNXR32870

95. 2-Methylprop-2-enoyl-CoA (2-Methylbut-2-enoyl-CoA), EC 4.2.1.17
   2-methylcrotonoyl-CoA(4-) + Water <=> (2S,3S)-3-hydroxy-2-methylbutanoyl-CoA(4-)  (cytoplasm)
   Genes: g.3162.peg.1658 or g.3162.peg.670
   MetaNetX MNXR1873

96. 3-hydroxyacyl-CoA dehydrogenase (2-Methylacetoacetyl-CoA), EC 1.1.1.35
   (2S,3S)-3-hydroxy-2-methylbutanoyl-CoA(4-) + Nicotinamide adenine dinucleotide <=> 2-methylacetoacetyl-CoA(4-) + proton + Nicotinamide adenine dinucleotide - reduced  (cytoplasm)
   Genes: (unknown gene and g.3162.peg.1658) or g.3162.peg.1658
   MetaNetX MNXR2909

97. fatty-acid--CoA ligase (tetradecanoate)
   ATP + Coenzyme A + tetradecanoate (n-C14:0) <=> AMP + Diphosphate + Tetradecanoyl-CoA (n-C14:0CoA)  (cytoplasm)
   Genes: g.3162.peg.82 or g.3162.peg.423
   MetaNetX MNXR99145

98. C160 Fatty Acid Activation, EC 6.2.1.3
   ATP + Coenzyme A + Hexadecanoate (n-C16:0) => AMP + Palmitoyl-CoA (n-C16:0CoA) + Diphosphate  (cytoplasm)
   Genes: g.3162.peg.423 or g.3162.peg.82

99. Fatty-Acid- Coenzyme A Ligase (Hexadecenoate)
   ATP + Coenzyme A + Hexadecenoate (n-C16:1) <=> AMP + Hexadecenoyl-CoA (n-C16:1CoA) + Diphosphate  (cytoplasm)
   Genes: g.3162.peg.82 or g.3162.peg.423
   MetaNetX MNXR99156

100. C180 Fatty Acid Activation, EC 6.2.1.3
   ATP + Coenzyme A + octadecanoate (n-C18:0) => AMP + Diphosphate + Stearoyl-CoA (n-C18:0CoA)  (cytoplasm)
   Genes: g.3162.peg.423 or g.3162.peg.82

101. C181 Fatty Acid Activation, EC 6.2.1.3
   ATP + Coenzyme A + octadecenoate (n-C18:1) => AMP + Octadecenoyl-CoA (n-C18:1CoA) + Diphosphate  (cytoplasm)
   Genes: g.3162.peg.82 or g.3162.peg.423

102. fatty-acid--CoA ligase (ANTEISO15), EC 6.2.1.3
   ATP + Coenzyme A + Fatty acid (Anteiso-C15:0) <=> fa4coa,Anteiso-C15:0 CoA Anteisopentadecanoyl-CoA + AMP + Diphosphate  (cytoplasm)
   Genes: g.3162.peg.423 or g.3162.peg.82
   MetaNetX MNXR27602

103. fatty-acid--CoA ligase (ANTEISO17), EC 6.2.1.3
   ATP + Coenzyme A + Fatty acid (Anteiso-C17:0) <=> fa12coa,Anteiso-C17:0 CoA Anteisoheptadecanoyl-CoA + AMP + Diphosphate  (cytoplasm)
   Genes: g.3162.peg.423 or g.3162.peg.82
   MetaNetX MNXR27605

104. fatty-acid--CoA ligase (ISO14), EC 6.2.1.3
   ATP + Coenzyme A + Fatty acid (Iso-C14:0) <=> AMP + fa1coa,Iso-C14:0 CoA Isotetradecanoyl-CoA + Diphosphate  (cytoplasm)
   Genes: g.3162.peg.82 or g.3162.peg.423
   MetaNetX MNXR27601

105. fatty-acid--CoA ligase (ISO15), EC 6.2.1.3
   ATP + Coenzyme A + Fatty acid (Iso-C15:0) <=> AMP + fa3coa,Iso-C15:0 CoA Isopentadecanoyl-CoA + Diphosphate  (cytoplasm)
   Genes: g.3162.peg.82 or g.3162.peg.423
   MetaNetX MNXR27603

106. fatty-acid--CoA ligase (ISO16), EC 6.2.1.3
   ATP + Coenzyme A + Fatty acid (iso-C16:0) <=> AMP + fa6coa,Iso-C16:0 CoA Isohexadecanoyl-CoA + Diphosphate  (cytoplasm)
   Genes: g.3162.peg.423 or g.3162.peg.82
   MetaNetX MNXR27604

107. fatty-acid--CoA ligase (ISO17), EC 6.2.1.3
   ATP + Coenzyme A + Fatty acid (Iso-C17:0) <=> AMP + fa11coa, Iso-C17:0 CoA Isoheptadecanoyl-CoA + Diphosphate  (cytoplasm)
   Genes: g.3162.peg.82 or g.3162.peg.423
   MetaNetX MNXR27606

108. 3-hydroxyacyl-CoA dehydrogenase (acetoacetyl-CoA), EC 1.1.1.35
   Acetoacetyl-CoA + proton + Nicotinamide adenine dinucleotide - reduced <=> (S)-3-hydroxybutanoyl-CoA(4-) + Nicotinamide adenine dinucleotide  (cytoplasm)
   Genes: (unknown gene and g.3162.peg.1658) or g.3162.peg.1658
   MetaNetX MNXR2899

109. 3-hydroxyacyl-CoA dehydratase (3-hydroxybutanoyl-CoA), EC 4.2.1.17
   (S)-3-hydroxybutanoyl-CoA(4-) <=> crotonoyl-CoA(4-) + Water  (cytoplasm)
   Genes: g.3162.peg.670 or g.3162.peg.1658
   MetaNetX MNXR1863

110. 3-hydroxyacyl-CoA dehydrogenase (3-oxohexanoyl-CoA), EC 1.1.1.35
   3-Oxohexanoyl-CoA + proton + Nicotinamide adenine dinucleotide - reduced <=> (S)-3-Hydroxyhexanoyl-CoA + Nicotinamide adenine dinucleotide  (cytoplasm)
   Genes: (g.3162.peg.1658 and unknown gene) or g.3162.peg.1658
   MetaNetX MNXR2901

111. 3-hydroxyacyl-CoA dehydrogenase (3-oxooctanoyl-CoA), EC 1.1.1.35
   3-Oxooctanoyl-CoA + proton + Nicotinamide adenine dinucleotide - reduced <=> (S)-3-Hydroxyoctanoyl-CoA + Nicotinamide adenine dinucleotide  (cytoplasm)
   Genes: (g.3162.peg.1658 and unknown gene) or g.3162.peg.1658
   MetaNetX MNXR2902

112. 3-hydroxyacyl-CoA dehydratase (3-hydroxyoctanoyl-CoA), EC 4.2.1.17
   (S)-3-Hydroxyoctanoyl-CoA <=> Water + trans-Oct-2-enoyl-CoA  (cytoplasm)
   Genes: g.3162.peg.1658 or g.3162.peg.670
   MetaNetX MNXR1867

113. 3-hydroxyacyl-CoA dehydrogenase (3-oxodecanoyl-CoA), EC 1.1.1.35
   3-Oxodecanoyl-CoA + proton + Nicotinamide adenine dinucleotide - reduced <=> (S)-3-Hydroxydecanoyl-CoA + Nicotinamide adenine dinucleotide  (cytoplasm)
   Genes: (g.3162.peg.1658 and unknown gene) or g.3162.peg.1658
   MetaNetX MNXR2903

114. 3-hydroxyacyl-CoA dehydratase (3-hydroxydecanoyl-CoA), EC 4.2.1.17
   (S)-3-Hydroxydecanoyl-CoA <=> trans-Dec-2-enoyl-CoA + Water  (cytoplasm)
   Genes: g.3162.peg.1658 or g.3162.peg.670
   MetaNetX MNXR1868

115. 3-hydroxyacyl-CoA dehydrogenase (3-oxododecanoyl-CoA), EC 1.1.1.35
   3-Oxododecanoyl-CoA + proton + Nicotinamide adenine dinucleotide - reduced <=> (S)-3-Hydroxydodecanoyl-CoA + Nicotinamide adenine dinucleotide  (cytoplasm)
   Genes: (unknown gene and g.3162.peg.1658) or g.3162.peg.1658
   MetaNetX MNXR2904

116. 3-hydroxyacyl-CoA dehydratase (3-hydroxydodecanoyl-CoA), EC 4.2.1.17
   (S)-3-Hydroxydodecanoyl-CoA <=> trans-Dodec-2-enoyl-CoA + Water  (cytoplasm)
   Genes: g.3162.peg.670 or g.3162.peg.1658
   MetaNetX MNXR1869

117. 3-hydroxyacyl-CoA dehydrogenase (3-oxotetradecanoyl-CoA), EC 1.1.1.35
   3-Oxotetradecanoyl-CoA + proton + Nicotinamide adenine dinucleotide - reduced <=> (S)-3-Hydroxytetradecanoyl-CoA + Nicotinamide adenine dinucleotide  (cytoplasm)
   Genes: (unknown gene and g.3162.peg.1658) or g.3162.peg.1658
   MetaNetX MNXR2905

118. 3-hydroxyacyl-CoA dehydratase (3-hydroxytetradecanoyl-CoA), EC 4.2.1.17
   (S)-3-Hydroxytetradecanoyl-CoA <=> Water + trans-Tetradec-2-enoyl-CoA  (cytoplasm)
   Genes: g.3162.peg.670 or g.3162.peg.1658
   MetaNetX MNXR1870

119. 3-hydroxyacyl-CoA dehydrogenase (3-oxohexadecanoyl-CoA), EC 1.1.1.35
   3-oxopalmitoyl-CoA(4-) + proton + Nicotinamide adenine dinucleotide - reduced <=> (S)-3-Hydroxyhexadecanoyl-CoA + Nicotinamide adenine dinucleotide  (cytoplasm)
   Genes: (unknown gene and g.3162.peg.1658) or g.3162.peg.1658
   MetaNetX MNXR2906

120. 3-hydroxyacyl-CoA dehydratase (3-hydroxyhexadecanoyl-CoA), EC 4.2.1.17
   (S)-3-Hydroxyhexadecanoyl-CoA <=> Water + trans-Hexadec-2-enoyl-CoA  (cytoplasm)
   Genes: g.3162.peg.670 or g.3162.peg.1658
   MetaNetX MNXR1871

121. 3-hydroxyadipyl-CoA dehydrogenase (NADH), EC 1.1.1.35
   (3S)-3-Hydroxyadipyl-CoA + Nicotinamide adenine dinucleotide => proton + Nicotinamide adenine dinucleotide - reduced + 3-Oxoadipyl-CoA  (cytoplasm)
   Genes: (unknown gene and g.3162.peg.1658) or g.3162.peg.1658
   MetaNetX MNXR60328

122. beta-ketoacyl-ACP synthase, EC 2.3.1.41
   Acetyl-ACP + proton + Malonyl-[acyl-carrier protein] => acyl carrier protein + Acetoacetyl-ACP + Carbon dioxide  (cytoplasm)
   Genes: (g.3162.peg.282 and g.3162.peg.1371) or g.3162.peg.1097
   MetaNetX MNXR83172

123. 3-oxoacyl-[acyl-carrier-protein] reductase (n-C4:0), EC 1.1.1.100
   Acetoacetyl-ACP + proton + Nicotinamide adenine dinucleotide phosphate - reduced <=> (3R)-3-Hydroxyacyl-[acyl-carrier protein] + Nicotinamide adenine dinucleotide phosphate  (cytoplasm)
   Genes: g.3162.peg.473
   MetaNetX MNXR74285

Genes: g.3162.peg.473, g.3162.peg.1371, g.3162.peg.282, g.3162.peg.1097, g.3162.peg.681, g.3162.peg.670, g.3162.peg.1658, g.3162.peg.82, g.3162.peg.423

Subsystem: Fatty acid synthesis